Cardiolipin Biosynthesis CL(i-12:0/i-18:0/i-17:0/i-13:0) (SMP0053206, PW054114)

Organism: Homo sapiens
Category: Disease

Summary:
Cardiolipin (CL) is an important component of the inner mitochondrial membrane where it constitutes about 20% of the total lipid composition. It is essential for the optimal function of numerous enzymes that are involved in mitochondrial energy metabolism. (Wikipedia) Cardiolipin biosynthesis occurs mainly in the mitochondria, but there also exists an alternative synthesis route for CDP-diacylglycerol that takes place in the endoplasmic reticulum. This second route may supplement this pathway. All membrane-localized enzymes are coloured dark green in the image. First, dihydroxyacetone phosphate (or glycerone phosphate) from glycolysis is used by the cytosolic enzyme glycerol-3-phosphate dehydrogenase [NAD(+)] to synthesize sn-glycerol 3-phosphate. Second, the mitochondrial outer membrane enzyme glycerol-3-phosphate acyltransferase esterifies an acyl-group to the sn-1 position of sn-glycerol 3-phosphate to form 1-acyl-sn-glycerol 3-phosphate (lysophosphatidic acid or LPA). Third, the enzyme 1-acyl-sn-glycerol-3-phosphate acyltransferase converts LPA into phosphatidic acid (PA or 1,2-diacyl-sn-glycerol 3-phosphate) by esterifying an acyl-group to the sn-2 position of the glycerol backbone. PA is then transferred to the inner mitochondrial membrane to continue cardiolipin synthesis. Fourth, magnesium-dependent phosphatidate cytidylyltransferase catalyzes the conversion of PA into CDP-diacylglycerol. Fifth, CDP-diacylglycerol--glycerol-3-phosphate 3-phosphatidyltransferase synthesizes phosphatidylglycerophosphate (PGP). Sixth, phosphatidylglycerophosphatase and protein-tyrosine phosphatase dephosphorylates PGP to form phosphatidylglycerol (PG). Last, cardiolipin synthase catalyzes the synthesis of cardiolipin by transferring a phosphatidyl group from a second CDP-diacylglycerol to PG. It requires a divalent metal cation cofactor. Newly synthesized cardiolipins undergo remodeling, a process carried out by the enzyme tafazzin. A mutated tafazzin gene disrupts this post-synthetic remodeling and causes Barth syndrome (BTHS), an X-linked human disease (PMID: 16973164). BTHS patients seem to lack acyl specificity and consequently, many potential cardiolipin species can exist (PMID: 16226238).

Proteins:
Phosphatidate cytidylyltransferase 2 (CDS2, O95674); Cardiolipin synthase (CRLS1, Q9UJA2); CDP-diacylglycerol--glycerol-3-phosphate 3-phosphatidyltransferase, mitochondrial (PGS1, Q32NB8); Glycerol-3-phosphate acyltransferase 1, mitochondrial (GPAM, Q9HCL2); Glycerol-3-phosphate dehydrogenase [NAD(+)], cytoplasmic (GPD1, P21695); Phosphatidylglycerophosphatase and protein-tyrosine phosphatase 1 (PTPMT1, Q8WUK0); 1-acyl-sn-glycerol-3-phosphate acyltransferase epsilon (AGPAT5, Q9NUQ2)

Metabolites:
CDP-DG(i-12:0/i-18:0); CDP-DG(i-17:0/i-13:0); CL(i-12:0/i-18:0/i-17:0/i-13:0); Coenzyme A; Cytidine monophosphate; Cytidine triphosphate; Dihydroxyacetone phosphate; Glycerol 3-phosphate; Hydrogen Ion; Isododecanoyl-CoA; Isooctadecanoyl-CoA; LPA(i-12:0/0:0); NAD; NADH; PA(i-12:0/i-18:0); PG(i-12:0/i-18:0); PGP(i-12:0/i-18:0); Phosphate; Pyrophosphate; Water

Reactions:
1. NADH + Dihydroxyacetone phosphate + Hydrogen Ion => NAD + Glycerol 3-phosphate; enzyme: Glycerol-3-phosphate dehydrogenase [NAD(+)], cytoplasmic (GPD1)
2. Isododecanoyl-CoA + Glycerol 3-phosphate => Coenzyme A + LPA(i-12:0/0:0); enzyme: Glycerol-3-phosphate acyltransferase 1, mitochondrial (GPAM)
3. LPA(i-12:0/0:0) + Isooctadecanoyl-CoA => Coenzyme A + PA(i-12:0/i-18:0); enzyme: 1-acyl-sn-glycerol-3-phosphate acyltransferase epsilon (AGPAT5)
4. Cytidine triphosphate + PA(i-12:0/i-18:0) => CDP-DG(i-12:0/i-18:0) + Pyrophosphate; enzyme: Phosphatidate cytidylyltransferase 2 (CDS2); EC 2.7.7.41
5. CDP-DG(i-12:0/i-18:0) + Glycerol 3-phosphate => Cytidine monophosphate + PGP(i-12:0/i-18:0); enzyme: CDP-diacylglycerol--glycerol-3-phosphate 3-phosphatidyltransferase, mitochondrial (PGS1); EC 2.7.8.5
6. Water + PGP(i-12:0/i-18:0) => PG(i-12:0/i-18:0) + Phosphate; enzyme: Phosphatidylglycerophosphatase and protein-tyrosine phosphatase 1 (PTPMT1)
7. PG(i-12:0/i-18:0) + CDP-DG(i-17:0/i-13:0) => Cytidine monophosphate + CL(i-12:0/i-18:0/i-17:0/i-13:0); enzyme: Cardiolipin synthase (CRLS1)

Linked pathways:
Glycolysis via Dihydroxyacetone phosphate

References:
PMID 16678169, PMID 21173190, PMID 22409430, PMID 18238778, PMID 16460752, PMID 24549054, PMID 7772607, PMID 14702039, PMID 17974005